glucose and glucose-1-phosphate degradation in [Clostridium] innocuum
Subsystem of Clostridium_innocuum_HFG2 (aitorres2/Analysis-of-Metabolic-Interactions-in-a-Synthetic-Consortium-Including-Butyrogenic-Gut-Microbes), a genome-scale metabolic model of [Clostridium] innocuum. It holds 8 reactions and 2 genes.

- D-Glucose + ATP -> H+ + ADP + D-glucose-6-phosphate in the cytosol. ATP:D-glucose 6-phosphotransferase (EC 2.7.1.1, 2.7.1.2), no gene assigned. KEGG R00299; MetaNetX MNXR100612.
- Glucose-1-phosphate <-> D-glucose-6-phosphate in the cytosol. alpha-D-Glucose 1-phosphate 1,6-phosphomutase (EC 5.4.2.2, 2.7.5.1), encoded by contig_59_44073_42568. KEGG R08639; MetaNetX MNXR102548.
- Ribose 1-phosphate <-> ribose-5-phosphate in the cytosol. D-Ribose 1,5-phosphomutase (EC 5.4.2.7, 2.7.5.6), encoded by contig_30_46077_47261 or contig_59_44073_42568. MetaNetX MNXR106810.
- beta-D-Glucose + ATP -> H+ + ADP + beta-D-Glucose 6-phosphate in the cytosol. ATP:beta-D-glucose 6-phosphotransferase (EC 2.7.1.1, 2.7.1.2), no gene assigned. KEGG R01600; MetaNetX MNXR107081.
- Glucose-1-phosphate <-> beta-D-Glucose 6-phosphate in the cytosol. alpha-D-glucose 1,6-phosphomutase (EC 5.4.2.2, 2.7.5.1), encoded by contig_59_44073_42568.
- alpha-D-Hexose 1-phosphate <-> alpha-D-Hexose 6-phosphate in the cytosol. alpha-D-Hexose 1-phosphate 1,6-phosphomutase (EC 5.4.2.2, 2.7.5.1), encoded by contig_59_44073_42568. KEGG R03319; MetaNetX MNXR108091.
- Ribose 1-phosphate <-> alpha-D-Ribose 5-phosphate in the cytosol. D-Ribose 1,5-phosphomutase (EC 5.4.2.7, 2.7.5.6), encoded by contig_30_46077_47261 or contig_59_44073_42568.
- ATP + ALPHA-D-GLUCOSE -> H+ + ADP + 6-O-phosphonato-alpha-D-glucopyranose in the cytosol. ATP:alpha-D-glucose 6-phosphotransferase (EC 2.7.1.1, 2.7.1.2), no gene assigned.